A KEGG organism pathway
Organism: Curtobacterium sp. TXMA1 (Prokaryotes > Bacteria > Actinomycetota > Curtobacterium)
Derived from the reference map by orthology, which does not show that the pathway is active here.
Only part of this genome's gene assignments is listed here.

Genes
- rnc (LCG91_09745): ribonuclease III [K03685; EC 3.1.26.3]
- orn (LCG91_04695): oligoribonuclease [K13288; EC 3.1.-.-]

This pathway is Ribosome biogenesis in eukaryotes - Curtobacterium sp. TXMA1.
KEGG pathway curt03008
Class: Genetic Information Processing > Translation

Ribosomes are the cellular factories responsible for making proteins. In eukaryotes, ribosome biogenesis involves the production and correct assembly of four rRNAs and about 80 ribosomal proteins. It requires hundreds of factors not present in the mature particle. In the absence of these proteins, ribosome biogenesis is stalled and cell growth is terminated even under optimal growth conditions. The primary pre-rRNA transcript is assembled into the 90S pre-ribosome, which contains both 40S and 60S assembly factors. Within this complex, the pre-rRNA is cleaved. pre-60S ribosomes are subjected to several sequential processing steps in the nucleoplasm involving numerous assembly intermediates before it is exported to the cytoplasm and matured into the 60S ribosomal subunit. The pre-40S ribosome is matured to the small ribosomal subunit in the cytoplasm by cleavage.
